# Biosynthesis of cofactors - Alistipes shahii
KEGG pathway ash01240
Organism: Alistipes shahii (Prokaryotes > Bacteria > Bacteroidota > Alistipes)
Genes are placed on KEGG's reference pathway by orthology. The organism may not use every step.
Class: Pathway map

[NAD biosynthesis, aspartate => quinolinate => NAD (module M00115, complete in this genome)]
Step 1: L-Aspartate => Iminoaspartate. L-Aspartate + Oxygen <=> Iminoaspartate + Hydrogen peroxide (R00481, EC 1.4.3.16). Catalysed by L-aspartate oxidase: AL1_22960.
Step 2: Iminoaspartate => Quinolinate. Quinolinate + 2 H2O + Orthophosphate <=> Iminoaspartate + Glycerone phosphate (R04292, EC 2.5.1.72). Catalysed by quinolinate synthase: AL1_16040.
Step 3: Quinolinate => Nicotinate D-ribonucleotide. Nicotinate D-ribonucleotide + Diphosphate + CO2 <=> Quinolinate + 5-Phospho-alpha-D-ribose 1-diphosphate (R03348, EC 2.4.2.19). Catalysed by nicotinate-nucleotide pyrophosphorylase (carboxylating): AL1_30620.
Step 4: Nicotinate D-ribonucleotide => Deamino-NAD+. ATP + Nicotinate D-ribonucleotide <=> Diphosphate + Deamino-NAD+ (R03005, EC 2.7.7.18). Catalysed by nicotinate-nucleotide adenylyltransferase: AL1_06980.
Step 5: Deamino-NAD+ => NAD+. ATP + Deamino-NAD+ + L-Glutamine + H2O <=> AMP + Diphosphate + NAD+ + L-Glutamate (R00257, EC 6.3.5.1). Catalysed by NAD+ synthase (glutamine-hydrolysing): AL1_13620, AL1_30490.

[Lipoic acid biosynthesis, plants and bacteria, octanoyl-ACP => dihydrolipoyl-E2/H (module M00881, complete in this genome)]
Step 1: Octanoyl-[acp] => [Lipoyl-carrier protein E2]-N6-octanoyl-L-lysine. Octanoyl-[acp] + Lipoyl-carrier protein E2 <=> [Lipoyl-carrier protein E2]-N6-octanoyl-L-lysine + Acyl-carrier protein (R12427, EC 2.3.1.181). Catalysed by lipoyl(octanoyl) transferase: AL1_16240.
Step 2: [Lipoyl-carrier protein E2]-N6-octanoyl-L-lysine => Enzyme N6-(dihydrolipoyl)lysine. [Lipoyl-carrier protein E2]-N6-octanoyl-L-lysine + [Fe-S] cluster scaffold protein carrying a [4Fe-4S]2+ cluster + 2 S-Adenosyl-L-methionine + 2 Reduced [2Fe-2S] ferredoxin + 8 H+ <=> Enzyme N6-(dihydrolipoyl)lysine + [Fe-S] cluster scaffold protein + 2 Hydrogen sulfide + 4 Fe2+ + 2 L-Methionine + 2 5'-Deoxyadenosine + 2 Oxidized [2Fe-2S] ferredoxin (R12423, EC 2.8.1.8). Catalysed by lipoyl synthase: AL1_16250.
Step 3: From the substrate of step 1: Octanoyl-[acp] => [Glycine cleavage system H]-N6-octanoyl-L-lysine. Octanoyl-[acp] + Glycine cleavage system H <=> [Glycine cleavage system H]-N6-octanoyl-L-lysine + Acyl-carrier protein (R12428, EC 2.3.1.181). Catalysed by lipoyl(octanoyl) transferase: AL1_16240.
Step 4: [Glycine cleavage system H]-N6-octanoyl-L-lysine => Dihydrolipoylprotein. [Glycine cleavage system H]-N6-octanoyl-L-lysine + [Fe-S] cluster scaffold protein carrying a [4Fe-4S]2+ cluster + 2 S-Adenosyl-L-methionine + 2 Reduced [2Fe-2S] ferredoxin + 8 H+ <=> Dihydrolipoylprotein + [Fe-S] cluster scaffold protein + 2 Hydrogen sulfide + 4 Fe2+ + 2 L-Methionine + 2 5'-Deoxyadenosine + 2 Oxidized [2Fe-2S] ferredoxin (R12424, EC 2.8.1.8). Catalysed by lipoyl synthase: AL1_16250.

[De novo pyrimidine biosynthesis, glutamine (+ PRPP) => UMP (module M00051, partly present)]
Step 1: L-Glutamine => Carbamoyl phosphate. 2 ATP + L-Glutamine + HCO3- + H2O <=> 2 ADP + Orthophosphate + L-Glutamate + Carbamoyl phosphate (R00575, EC 6.3.5.5). Catalysed by carbamoyl-phosphate synthase large subunit: AL1_30890; carbamoyl-phosphate synthase small subunit: AL1_30900.
Step 2: Carbamoyl phosphate => N-Carbamoyl-L-aspartate. Reaction R01397. No gene is listed for this step.
Step 3: N-Carbamoyl-L-aspartate => (S)-Dihydroorotate. (S)-Dihydroorotate + H2O <=> N-Carbamoyl-L-aspartate (R01993, EC 3.5.2.3). Catalysed by dihydroorotase: AL1_30910.
Step 4: (S)-Dihydroorotate => Orotate. (S)-Dihydroorotate + NAD+ <=> Orotate + H+ + NADH (R01869, EC 1.3.1.14). Catalysed by dihydroorotate dehydrogenase electron transfer subunit: AL1_30880; dihydroorotate dehydrogenase (NAD+) catalytic subunit: AL1_30870.
Step 5: Orotate + 5-Phospho-alpha-D-ribose 1-diphosphate => Orotidine 5'-phosphate. Orotidine 5'-phosphate + Diphosphate <=> Orotate + 5-Phospho-alpha-D-ribose 1-diphosphate (R01870, EC 2.4.2.10). Catalysed by orotate phosphoribosyltransferase: AL1_30830.
Step 6: Orotidine 5'-phosphate => UMP. Orotidine 5'-phosphate <=> UMP + CO2 (R00965, EC 4.1.1.23). Catalysed by orotidine-5'-phosphate decarboxylase: AL1_30860.

[Adenine ribonucleotide biosynthesis, IMP => ADP,ATP (module M00049, partly present)]
Step 1: IMP => N6-(1,2-Dicarboxyethyl)-AMP. GTP + IMP + L-Aspartate <=> GDP + Orthophosphate + N6-(1,2-Dicarboxyethyl)-AMP (R01135, EC 6.3.4.4). Catalysed by adenylosuccinate synthase: AL1_02930.
Step 2: N6-(1,2-Dicarboxyethyl)-AMP => AMP. N6-(1,2-Dicarboxyethyl)-AMP <=> Fumarate + AMP (R01083, EC 4.3.2.2). Catalysed by adenylosuccinate lyase: AL1_24020.
Step 3: AMP => ADP. ATP + AMP <=> 2 ADP (R00127, EC 2.7.4.3). Catalysed by adenylate kinase: AL1_22590.
Step 4: ADP => ATP. Reaction R00331. No gene is listed for this step.

[Pyrimidine ribonucleotide biosynthesis, UMP => UDP/UTP,CDP/CTP (module M00052, partly present)]
Step 1: UMP <=> UDP. ATP + UMP <=> ADP + UDP (R00158, EC 2.7.4.22). Catalysed by uridylate kinase: AL1_10650.
Step 2: UDP <=> UTP. Reaction R00156. No gene is listed for this step.
Step 3: UTP => CTP. ATP + UTP + Ammonia <=> ADP + Orthophosphate + CTP (R00571, EC 6.3.4.2). Catalysed by CTP synthase: AL1_14200. Alternatively: ATP + UTP + L-Glutamine + H2O <=> ADP + Orthophosphate + CTP + L-Glutamate (R00573, EC 6.3.4.2). Catalysed by CTP synthase: AL1_14200.
Step 4: CTP <=> CDP. Reaction R00570. No gene is listed for this step.

[C1-unit interconversion, prokaryotes (module M00140, partly present)]
Step 1: Tetrahydrofolate => 5,10-Methylenetetrahydrofolate. 5,10-Methylenetetrahydrofolate + Glycine + H2O <=> Tetrahydrofolate + L-Serine (R00945, EC 2.1.2.1). Catalysed by glycine hydroxymethyltransferase: AL1_05020.
Step 2: 5,10-Methylenetetrahydrofolate <=> 5,10-Methenyltetrahydrofolate. 5,10-Methylenetetrahydrofolate + NADP+ <=> 5,10-Methenyltetrahydrofolate + NADPH (R01220, EC 1.5.1.5). Catalysed by methylenetetrahydrofolate dehydrogenase (NADP+) / methenyltetrahydrofolate cyclohydrolase: AL1_30700.
Step 3: 5,10-Methenyltetrahydrofolate <=> 10-Formyltetrahydrofolate. 5,10-Methenyltetrahydrofolate + H2O <=> 10-Formyltetrahydrofolate + H+ (R01655, EC 3.5.4.9). Catalysed by methylenetetrahydrofolate dehydrogenase (NADP+) / methenyltetrahydrofolate cyclohydrolase: AL1_30700.
Step 4: 10-Formyltetrahydrofolate => Tetrahydrofolate. Reaction R00943. No gene is listed for this step.

[Pantothenate biosynthesis, valine/L-aspartate => pantothenate (module M00119, partly present)]
Step 1: L-Valine <=> 3-Methyl-2-oxobutanoic acid. Reaction R01214. No gene is listed for this step.
Step 2: 3-Methyl-2-oxobutanoic acid => 2-Dehydropantoate. 5,10-Methylenetetrahydrofolate + 3-Methyl-2-oxobutanoic acid + H2O <=> Tetrahydrofolate + 2-Dehydropantoate (R01226, EC 2.1.2.11). Catalysed by 3-methyl-2-oxobutanoate hydroxymethyltransferase: AL1_11580.
Step 3: 2-Dehydropantoate => (R)-Pantoate. Reaction R02472. No gene is listed for this step.
Step 4: New starting compound: L-Aspartate => beta-Alanine. L-Aspartate <=> beta-Alanine + CO2 (R00489, EC 4.1.1.11). Catalysed by aspartate 1-decarboxylase: AL1_29500.
Step 5: (R)-Pantoate + beta-Alanine => Pantothenate. ATP + (R)-Pantoate + beta-Alanine <=> AMP + Diphosphate + Pantothenate (R02473, EC 6.3.2.1). Catalysed by pantoate--beta-alanine ligase: AL1_29490.

[Further reactions]
* Malonyl-[acp] methyl ester => 3-Ketoglutaryl-[acp] methyl ester. Malonyl-[acp] methyl ester + Malonyl-[acyl-carrier protein] <=> 3-Ketoglutaryl-[acp] methyl ester + CO2 + Acyl-carrier protein (R10115, EC 2.3.1.179). Catalysed by 3-oxoacyl-[acyl-carrier-protein] synthase II: AL1_13100.
* 3-Ketoglutaryl-[acp] methyl ester => 3-Hydroxyglutaryl-[acp] methyl ester. 3-Ketoglutaryl-[acp] methyl ester + NADPH + H+ <=> 3-Hydroxyglutaryl-[acp] methyl ester + NADP+ (R10116, EC 1.1.1.100). Catalysed by 3-oxoacyl-[acyl-carrier protein] reductase: AL1_05010.
* Glutaryl-[acp] methyl ester => 3-Ketopimeloyl-[acp] methyl ester. Glutaryl-[acp] methyl ester + Malonyl-[acyl-carrier protein] <=> 3-Ketopimeloyl-[acp] methyl ester + CO2 + Acyl-carrier protein (R10119, EC 2.3.1.179). Catalysed by 3-oxoacyl-[acyl-carrier-protein] synthase II: AL1_13100.
* 3-Ketopimeloyl-[acp] methyl ester => 3-Hydroxypimeloyl-[acp] methyl ester. 3-Ketopimeloyl-[acp] methyl ester + NADPH + H+ <=> 3-Hydroxypimeloyl-[acp] methyl ester + NADP+ (R10120, EC 1.1.1.100). Catalysed by 3-oxoacyl-[acyl-carrier protein] reductase: AL1_05010.
* 5-Amino-6-(1-D-ribitylamino)uracil + L-3,4-Dihydroxybutan-2-one 4-phosphate => 6,7-Dimethyl-8-(D-ribityl)lumazine. 5-Amino-6-(1-D-ribitylamino)uracil + L-3,4-Dihydroxybutan-2-one 4-phosphate <=> 6,7-Dimethyl-8-(D-ribityl)lumazine + 2 H2O + Orthophosphate (R04457, EC 2.5.1.78). Catalysed by 6,7-dimethyl-8-ribityllumazine synthase: AL1_22160.
* 6,7-Dimethyl-8-(D-ribityl)lumazine => Riboflavin. 2 6,7-Dimethyl-8-(D-ribityl)lumazine <=> Riboflavin + 5-Amino-6-(1-D-ribitylamino)uracil (R00066, EC 2.5.1.9). Catalysed by riboflavin synthase: AL1_20100.
* Riboflavin => FMN. ATP + Riboflavin <=> ADP + FMN (R00549, EC 2.7.1.26). Catalysed by riboflavin kinase / FMN adenylyltransferase: AL1_05180.
* FMN => FAD. ATP + FMN <=> Diphosphate + FAD (R00161, EC 2.7.7.2). Catalysed by riboflavin kinase / FMN adenylyltransferase: AL1_05180.
* Thiamin monophosphate => Thiamin diphosphate. ATP + Thiamin monophosphate <=> ADP + Thiamin diphosphate (R00617, EC 2.7.4.16). Catalysed by thiamine-monophosphate kinase: AL1_14020, AL1_22580.
* Demethylmenaquinol => Menaquinol. Demethylmenaquinol + S-Adenosyl-L-methionine <=> Menaquinol + S-Adenosyl-L-homocysteine (R09736, EC 2.1.1.163). Catalysed by demethylmenaquinone methyltransferase / 2-methoxy-6-polyprenyl-1,4-benzoquinol methylase: AL1_18200.
* 2-Methoxy-6-all-trans-polyprenyl-1,4-benzoquinol => 5-Methoxy-2-methyl-3-(all-trans-polyprenyl)benzene-1,4-diol. S-Adenosyl-L-methionine + 2-Methoxy-6-all-trans-polyprenyl-1,4-benzoquinol <=> S-Adenosyl-L-homocysteine + 5-Methoxy-2-methyl-3-(all-trans-polyprenyl)benzene-1,4-diol (R09737, EC 2.1.1.201). Catalysed by demethylmenaquinone methyltransferase / 2-methoxy-6-polyprenyl-1,4-benzoquinol methylase: AL1_18200.
* Cob(II)yrinate a,c diamide => Adenosyl cobyrinate a,c diamide. 2 ATP + 2 Cob(II)yrinate a,c diamide + [Reduced NADPH---hemoprotein reductase] <=> 2 Triphosphate + 2 Adenosyl cobyrinate a,c diamide + [Oxidized NADPH---hemoprotein reductase] (R12184, EC 2.5.1.17). Catalysed by cob(I)alamin adenosyltransferase: AL1_28390; cob(I)alamin adenosyltransferase: AL1_06230.
* D-Fructose 6-phosphate => D-Mannose 6-phosphate. D-Mannose 6-phosphate <=> D-Fructose 6-phosphate (R00772, EC 5.3.1.8). Catalysed by mannose-6-phosphate isomerase: AL1_08260.
* 7,8-Dihydroneopterin => 6-(Hydroxymethyl)-7,8-dihydropterin. 7,8-Dihydroneopterin <=> Glycolaldehyde + 6-(Hydroxymethyl)-7,8-dihydropterin (R03504, EC 4.1.2.25). Catalysed by 7,8-dihydroneopterin aldolase/epimerase/oxygenase: AL1_22190.
* 6-(Hydroxymethyl)-7,8-dihydropterin => Dihydropteroate. 6-(Hydroxymethyl)-7,8-dihydropterin + 4-Aminobenzoate <=> Dihydropteroate + H2O (R03066, EC 2.5.1.15). Catalysed by dihydropteroate synthase: AL1_02350.
* 6-Hydroxymethyl-7,8-dihydropterin diphosphate => Dihydropteroate. 6-Hydroxymethyl-7,8-dihydropterin diphosphate + 4-Aminobenzoate <=> Diphosphate + Dihydropteroate (R03067, EC 2.5.1.15). Catalysed by dihydropteroate synthase: AL1_02350.
* Dihydropteroate => Dihydrofolate. ATP + Dihydropteroate + L-Glutamate <=> ADP + Orthophosphate + Dihydrofolate (R02237, EC 6.3.2.12, 6.3.2.17). Catalysed by dihydrofolate synthase / folylpolyglutamate synthase: AL1_14720.
* UDP-glucose => UDP-glucuronate. UDP-glucose + H2O + 2 NAD+ <=> UDP-glucuronate + 2 NADH + 2 H+ (R00286, EC 1.1.1.22). Catalysed by UDPglucose 6-dehydrogenase: AL1_26410.
* beta-D-Glucuronoside => D-Glucuronate. H2O + beta-D-Glucuronoside <=> D-Glucuronate + Alcohol (R01478, EC 3.2.1.31). Catalysed by beta-glucuronidase: AL1_15860.
* 4-Phospho-D-erythronate <=> 2-Oxo-3-hydroxy-4-phosphobutanoate. 4-Phospho-D-erythronate + NAD+ <=> 2-Oxo-3-hydroxy-4-phosphobutanoate + NADH + H+ (R04210, EC 1.1.1.290). Catalysed by erythronate-4-phosphate dehydrogenase: AL1_21410.
* 2-Oxo-3-hydroxy-4-phosphobutanoate <=> O-Phospho-4-hydroxy-L-threonine. O-Phospho-4-hydroxy-L-threonine + 2-Oxoglutarate <=> 2-Oxo-3-hydroxy-4-phosphobutanoate + L-Glutamate (R05085, EC 2.6.1.52). Catalysed by phosphoserine aminotransferase: AL1_06950.
* 3-Amino-2-oxopropyl phosphate => Pyridoxine phosphate. 3-Amino-2-oxopropyl phosphate + 1-Deoxy-D-xylulose 5-phosphate <=> Pyridoxine phosphate + Orthophosphate + 2 H2O (R05838, EC 2.6.99.2). Catalysed by pyridoxine 5-phosphate synthase: AL1_21860.
* Pantetheine 4'-phosphate => Dephospho-CoA. ATP + Pantetheine 4'-phosphate <=> Diphosphate + Dephospho-CoA (R03035, EC 2.7.7.3). Catalysed by pantetheine-phosphate adenylyltransferase: AL1_25060.
* Dephospho-CoA => CoA. ATP + Dephospho-CoA <=> ADP + CoA (R00130, EC 2.7.1.24). Catalysed by dephospho-CoA kinase: AL1_02340.
* 3-Aminopropanal => beta-Alanine. 3-Aminopropanal + NAD+ + H2O <=> beta-Alanine + NADH + H+ (R00904, EC 1.2.1.3). Catalysed by aldehyde dehydrogenase (NAD+): AL1_16690.
* GTP => 7,8-Dihydroneopterin 3'-triphosphate. GTP + H2O <=> 7,8-Dihydroneopterin 3'-triphosphate + Formate (R00424, EC 3.5.4.16). Catalysed by GTP cyclohydrolase IA: AL1_16150.
* NAD+ => NADP+. ATP + NAD+ <=> ADP + NADP+ (R00104, EC 2.7.1.23). Catalysed by NAD+ kinase: AL1_21870.
* Tetrahydrofolate <=> THF-L-glutamate. ATP + Tetrahydrofolate + L-Glutamate <=> ADP + Orthophosphate + THF-L-glutamate (R00942, EC 6.3.2.17). Catalysed by dihydrofolate synthase / folylpolyglutamate synthase: AL1_14720.
* Enzyme N6-(dihydrolipoyl)lysine <=> Enzyme N6-(lipoyl)lysine. Enzyme N6-(dihydrolipoyl)lysine + NAD+ <=> Enzyme N6-(lipoyl)lysine + NADH + H+ (R07618, EC 1.8.1.4). Catalysed by dihydrolipoyl dehydrogenase: AL1_07060.
* L-Methionine => S-Adenosyl-L-methionine. Orthophosphate + Diphosphate + S-Adenosyl-L-methionine <=> ATP + L-Methionine + H2O (R00177, EC 2.5.1.6). Catalysed by S-adenosylmethionine synthetase: AL1_25380.
* Cob(I)alamin => Cobamide coenzyme. ATP + Cob(I)alamin <=> Triphosphate + Cobamide coenzyme (R01492, EC 2.5.1.17). Catalysed by cob(I)alamin adenosyltransferase: AL1_28390; cob(I)alamin adenosyltransferase: AL1_06230.
* THF-polyglutamate <=> THF-polyglutamate. ATP + THF-polyglutamate(n) + L-Glutamate <=> ADP + Orthophosphate + THF-polyglutamate(n+1) (R04241, EC 6.3.2.17). Catalysed by dihydrofolate synthase / folylpolyglutamate synthase: AL1_14720.

[Modules complete in this genome]
* NAD biosynthesis, aspartate => quinolinate => NAD (M00115)
* Lipoic acid biosynthesis, plants and bacteria, octanoyl-ACP => dihydrolipoyl-E2/H (M00881)
